418136.12 (emmamglass/Bacterial_Pathogens_GENRE_Database): Arginine and proline metabolism
Organism: Francisella tularensis subsp. tularensis WY96-3418
22 reactions and 23 genes.
The model file names no subsystems; reactions are grouped by the subsystem or pathway that their identifiers have in BiGG, VMH, KEGG or MetaCyc, so a group may be only a fragment of its pathway.
Identifiers like ftw:FTW_1189 are KEGG genes, often of other species, which seem to stand in for this genome's matching genes.

- 4-Hydroxy-L-glutamate + NADH + 2 H+ <=> L-4-Hydroxyglutamatesemialdehyde + H2O + NAD in the cytosol. L-erythro-4-Hydroxyglutamate:NAD+ oxidoreductase (EC 1.5.1.12, 1.5.99.8), encoded by ftw:FTW_1189.
- Allophanate + H2O + 3 H+ => 2 CO2 + 2 NH3 in the cytosol. Urea-1-carboxylate amidohydrolase (EC 3.5.1.54), encoded by rru:Rru_A1505 or ndp:E2C04_14660 or acb:A1S_1269.
- L-Arginine + H+ <=> Agmatine + CO2 in the cytosol. ARGDC (EC 4.1.1.19), encoded by ftd:AS84_156 or ftu:FTT_0432.
- H2O + Agmatine => NH3 + N-Carbamoylputrescine in the cytosol. AGMATINE-DEIMINASE-RXN (EC 3.5.3.12), encoded by ftw:FTW_1639.
- N-Carbamoylputrescine + H2O + 2 H+ => Putrescine + CO2 + NH3 in the cytosol. N-Carbamoylputrescine amidohydrolase (EC 3.5.1.53), encoded by ftu:FTT_0435.
- Acetyl-CoA + Putrescine => N-Acetylputrescine + CoA + H+ in the cytosol. Acetyl-Coa:Putrescine N-Acetyltransferase (EC 2.3.1.57), encoded by lwi:UE46_02515 or gsk:KN400_1880.
- 4-Guanidinobutanamide + H2O => 4-Guanidinobutanoate + NH3 in the cytosol. 4-Guanidinobutanamide amidohydrolase (EC 3.5.1.4), encoded by lagg:B0E33_10030 or vei:Veis_0353.
- Ornithine + 2-Oxoglutarate <=> L-Glutamate + L-Glutamate5-semialdehyde in the cytosol. L-Ornithine:2-oxo-acid aminotransferase (EC 2.6.1.13), encoded by gbr:Gbro_1644.
- L-Glutamate5-semialdehyde + H2O + NAD <=> NADH + L-Glutamate + 2 H+ in the cytosol. L-Glutamate 5-semialdehyde:NAD+ oxidoreductase (EC 1.2.1.88, 1.5.1.12), encoded by ftw:FTW_1189.
- 2-Oxoglutarate + (2S,4R)-2-amino-4-hydroxypentanedioate <=> (2R)-2-hydroxy-4-oxopentanedioate + L-Glutamate in the cytosol. L-erythro-4-Hydroxyglutamate:2-oxoglutarate aminotransferase (EC 2.6.1.1, 2.6.1.23), encoded by ftw:FTW_1208 or ftw:FTW_1295.
- Acetyl-CoA + L-Glutamate => N-Acetyl-L-glutamate + CoA + H+ in the cytosol. Amino-Acid N-Acetyltransferase (EC 2.3.1.1), encoded by cthi:THC_0322 or grc:GI584_01960.
- Ornithine + H+ => CO2 + Putrescine in the cytosol. Ornithine Decarboxylase (EC 4.1.1.17), encoded by nsh:GXM_10276.
- Ornithine => L-Proline + NH3 in the cytosol. L-Ornithine Ammonia-Lyase (Cyclizing; L-Proline-Forming) (EC 4.3.1.12), encoded by ftw:FTW_0394 or car:cauri_1343.
- L-Proline + A <=> 1-Pyrroline-5-carboxylate + AH2 in the cytosol. L-proline:(acceptor) oxidoreductase (EC 1.5.99.8), encoded by ftw:FTW_1189.
- NADP + L-Proline <=> NADPH + 2 H+ + 1-Pyrroline-5-carboxylate in the cytosol. 1-pyrroline-5-carboxylate reductase (EC 1.5.1.2), encoded by ftw:FTW_0368.
- NAD + L-Proline <=> NADH + 2 H+ + 1-Pyrroline-5-carboxylate in the cytosol. 1-pyrroline-5-carboxylate reductase (EC 1.5.1.2), encoded by ftw:FTW_0368.
- gamma-L-Glutamylputrescine + H2O + O2 => gamma-glutamyl-gamma-butyraldehyde + NH3 + H2O2 in the cytosol. rxn05124 (EC 1.4.3.-, 1.4.3.M3), encoded by bac:BamMC406_5161.
- N4-Acetylaminobutanal + H2O + NAD <=> 4-Acetamidobutanoate + NADH + 2 H+ in the cytosol. N4-Acetylaminobutanal:NAD+ oxidoreductase (EC 1.2.1.3), encoded by ftw:FTW_0988.
- 4-Aminobutanal + H2O + NADP <=> NADPH + 2 H+ + GABA in the cytosol. 4-Aminobutyraldehyde:NAD+ oxidoreductase (EC 1.2.1.3), encoded by ftw:FTW_0988.
- H2O + NAD + 4-Aminobutanal <=> NADH + 2 H+ + GABA in the cytosol. 1-pyrroline dehydrogenase (EC 1.2.1.-, 1.2.1.19, 1.2.1.3), encoded by ftw:FTW_0988.
- trans-4-Hydroxy-L-proline + NAD <=> NADH + 2 H+ + 3-Hydroxy-L-1-pyrroline-5-carboxylate in the cytosol. HPROa (EC 1.5.1.2), encoded by ftw:FTW_0368.
- NADP + trans-4-Hydroxy-L-proline <=> NADPH + 2 H+ + 3-Hydroxy-L-1-pyrroline-5-carboxylate in the cytosol. L-hydroxyproline dehydrogenase (NADP) (EC 1.5.1.2), encoded by ftw:FTW_0368.